NT5007 (franciscozorrilla/melanie_screen_GEMs): Murein Recycling
Organism: an organism or community that the file does not name
12 reactions and 5 genes.
The model file names no subsystems; reactions are grouped by the subsystem or pathway that their identifiers have in BiGG, VMH, KEGG or MetaCyc, so a group may be only a fragment of its pathway.

reaction | equation | compartment | EC | gene rule | PMID
L-alanyl-gamma-glutamate epimerase | L-alanine-D-glutamate <-> L-alanine-L-glutamate | cytosol | 5.1.1.20 | NZ_WBOA01000002_1_449 | -
L-alanyl-gamma-L-glutamate peptidase | L-alanine-L-glutamate + H2O -> L-Alanine + L-Glutamate | cytosol | 3.4.13.18 | - | -
Murein D,D-endopeptidase (murein4px4p) (periplasm) | H2O + Two disacharide linked murein units, tetrapeptide corsslinked tetrapeptide (A2pm->D-ala) (middle of chain) -> Two linked disacharide tetrapeptide murein units (uncrosslinked, middle of chain) | periplasm | - | NZ_WBOA01000003_1_109 | -
Murein D,D-endopeptidase (murein5px4p) (periplasm) | H2O + Two disacharide linked murein units, pentapeptide crosslinked tetrapeptide (A2pm->D-ala) (middle of chain) -> Two linked disacharide pentapeptide and tetrapeptide murein units (uncrosslinked, middle of chain) | periplasm | - | NZ_WBOA01000003_1_109 | -
Murein L,D-endopeptidase (murein5px3p) (periplasm) | H2O + Two disacharide linked murein units, pentapeptide corsslinked tripeptide (A2pm->A2pm) (middle of chain) -> Two linked disacharide pentapeptide and tripeptide murein units (uncrosslinked, middle of chain) | periplasm | - | - | -
Murein lytic transglycosylase (murein4p3p) (periplasm) | Two linked disacharide tetrapeptide and tripeptide murein units (uncrosslinked, middle of chain) -> N-Acetyl-D-glucosamine(anhydrous)N-Acetylmuramyl-tripeptide + N-Acetyl-D-glucosamine(anhydrous)N-Acetylmuramyl-tetrapeptide | periplasm | - | - | -
N-Acetyl-D-glucosamine(anhydrous)N-Acetylmuramyl-tripeptide amidase (periplasm) | N-Acetyl-D-glucosamine(anhydrous)N-Acetylmuramyl-tripeptide + H2O -> L-alanine-D-glutamate-meso-2,6-diaminoheptanedioate + N-Acetyl-D-glucosamine(anhydrous)N-Acetylmuramic acid | periplasm | - | NZ_WBOA01000001_1_635 | -
Tripeptide (LalaDgluMdap) transport via ABC system (periplasm) | ATP [cytosol] + H2O [cytosol] + L-alanine-D-glutamate-meso-2,6-diaminoheptanedioate [periplasm] -> L-alanine-D-glutamate-meso-2,6-diaminoheptanedioate [cytosol] + ADP [cytosol] + H+ [cytosol] + Phosphate [cytosol] | several | - | NZ_WBOA01000001_1_771 and NZ_WBOA01000001_1_772 | -
UDP-N-acetylmuramate:L-alanyl-gamma-D-glutamyl-meso-diaminopimelate ligase | L-alanine-D-glutamate-meso-2,6-diaminoheptanedioate + ATP + UDP-N-acetylmuramate -> ADP + H+ + Phosphate + UDP-N-acetylmuramoyl-L-alanyl-D-gamma-glutamyl-meso-2,6-diaminopimelate | cytosol | - | - | -
N-Acetyl-D-glucosamine(anhydrous)N-Acetylmuramyl-tetrapeptide amidase (periplasm) | N-Acetyl-D-glucosamine(anhydrous)N-Acetylmuramyl-tetrapeptide + H2O -> L-alanine-D-glutamate-meso-2,6-diaminoheptanedioate-D-alanine + N-Acetyl-D-glucosamine(anhydrous)N-Acetylmuramic acid | periplasm | - | NZ_WBOA01000001_1_635 | -
Tetrapeptide (LalaDgluMdapDala) transport via ABC system (periplasm) | ATP [cytosol] + H2O [cytosol] + L-alanine-D-glutamate-meso-2,6-diaminoheptanedioate-D-alanine [periplasm] -> L-alanine-D-glutamate-meso-2,6-diaminoheptanedioate-D-alanine [cytosol] + ADP [cytosol] + H+ [cytosol] + Phosphate [cytosol] | several | - | NZ_WBOA01000001_1_771 and NZ_WBOA01000001_1_772 | -
Tetrapeptide L,D-carboxypeptidase | L-alanine-D-glutamate-meso-2,6-diaminoheptanedioate-D-alanine + H2O -> L-alanine-D-glutamate-meso-2,6-diaminoheptanedioate + D-Alanine | cytosol | - | - | -